# Cardiolipin Biosynthesis CL(i-16:0/i-16:0/a-21:0/24:0) (PW546428)

Organism: Mus musculus
Category: Metabolic
Propagated by homology from PW467302

## Summary
Cardiolipin (CL) is an important component of the inner mitochondrial membrane where it constitutes about 20% of the total lipid composition. It is essential for the optimal function of numerous enzymes that are involved in mitochondrial energy metabolism (Wikipedia). Cardiolipin biosynthesis occurs mainly in the mitochondria, but there also exists an alternative synthesis route for CDP-diacylglycerol that takes place in the endoplasmic reticulum. This second route may supplement this pathway. All membrane-localized enzymes are coloured dark green in the image. First, dihydroxyacetone phosphate (or glycerone phosphate) from glycolysis is used by the cytosolic enzyme glycerol-3-phosphate dehydrogenase [NAD(+)] to synthesize sn-glycerol 3-phosphate. Second, the mitochondrial outer membrane enzyme glycerol-3-phosphate acyltransferase esterifies an acyl-group to the sn-1 position of sn-glycerol 3-phosphate to form 1-acyl-sn-glycerol 3-phosphate (lysophosphatidic acid or LPA). Third, the enzyme 1-acyl-sn-glycerol-3-phosphate acyltransferase converts LPA into phosphatidic acid (PA or 1,2-diacyl-sn-glycerol 3-phosphate) by esterifying an acyl-group to the sn-2 position of the glycerol backbone. PA is then transferred to the inner mitochondrial membrane to continue cardiolipin synthesis. Fourth, magnesium-dependent phosphatidate cytidylyltransferase catalyzes the conversion of PA into CDP-diacylglycerol. Fifth, CDP-diacylglycerol--glycerol-3-phosphate 3-phosphatidyltransferase synthesizes phosphatidylglycerophosphate (PGP). Sixth, phosphatidylglycerophosphatase and protein-tyrosine phosphatase dephosphorylates PGP to form phosphatidylglycerol (PG). Last, cardiolipin synthase catalyzes the synthesis of cardiolipin by transferring a phosphatidyl group from a second CDP-diacylglycerol to PG. It requires a divalent metal cation cofactor.

## Proteins
Glycerol-3-phosphate dehydrogenase [NAD(+)], cytoplasmic (Gpd1, P13707); Glycerol-3-phosphate dehydrogenase [NAD(+)], cytoplasmic (Gpd1, Q5DTS5); 1-Acyl-sn-glycerol-3-phosphate acyltransferase epsilon (Agpat5, Q9D1E8); 1-acyl-sn-glycerol-3-phosphate acyltransferase epsilon (Agpat5, Q8CGN6); Phosphatidate cytidylyltransferase 2 (Cds2, Q99L43); Phosphatidate cytidylyltransferase 2 (Cds2, Q6NSU1); CDP-diacylglycerol--glycerol-3-phosphate 3-phosphatidyltransferase, mitochondrial (Pgs1, Q8BHF7); CDP-diacylglycerol--glycerol-3-phosphate 3-phosphatidyltransferase, mitochondrial (Pgs1, Q8R4R7); Phosphatidylglycerophosphatase and protein-tyrosine phosphatase 1 (Ptpmt1, Q66GT5); Phosphatidylglycerophosphatase and protein-tyrosine phosphatase 1 (Ptpmt1, Q9D622); Glycerol-3-phosphate acyltransferase; Cardiolipin synthase

## Genes in the diagram
Gpam, Crls1

## Metabolites
CDP-DG(i-16:0/i-16:0); Coenzyme A; Cytidine monophosphate; Cytidine triphosphate; Dihydroxyacetone phosphate; Glycerol 3-phosphate; Hydrogen Ion; Isohexadecanoyl-CoA; NAD; NADH; PG(16:0/16:0); Phosphate; Pyrophosphate; Water

## Reactions among these elements
1. Dihydroxyacetone phosphate + NADH => Glycerol 3-phosphate + NAD; enzyme: Glycerol-3-phosphate dehydrogenase [NAD(+)], cytoplasmic (Gpd1)